One subsystem of Mus musculus (SchroederLabWSU/ecMMU1868-TPS), a genome-scale metabolic model of Mus musculus: 202 reactions and 51 genes (part 1 of 2).

1. Hydrogen peroxide synthesis (NADPH dependent), EC 1.6.3.1
   Proton + Nicotinamide Adenine Dinucleotide Phosphate - Reduced + Oxygen + 11.1826 prot_A2AQ92 -> Hydrogen Peroxide + Nicotinamide Adenine Dinucleotide Phosphate  (cytoplasm)
   Genes: Duox1
   Rhea 11260, 11261; KEGG R07172; MetaNetX MNXR100492

2. Hydrogen peroxide synthesis (NADPH dependent), EC 1.6.3.1
   Proton + Nicotinamide Adenine Dinucleotide Phosphate - Reduced + Oxygen + 0.10664 prot_Q8BV64 -> Hydrogen Peroxide + Nicotinamide Adenine Dinucleotide Phosphate  (cytoplasm)
   Genes: Duox2
   Rhea 11260, 11261; KEGG R07172; MetaNetX MNXR100492

3. Acetylation of 3-Methoxy-Tyrosine
   3-O-Methyldopa [mitochondrion] + Acetyl Coenzyme A [mitochondrion] + 0.910841 prot_standard [cytoplasm] -> Coenzyme A [mitochondrion] + Proton [mitochondrion] + N-Acetylvanilalanine [mitochondrion]

4. Formation of Tyraminium
   Proton + Nicotinamide Adenine Dinucleotide Phosphate - Reduced + Oxygen + 2-Phenylethanaminium + 0.910841 prot_standard -> Water + Nicotinamide Adenine Dinucleotide Phosphate + Tyramine  (cytoplasm)

5. Formation of Dopamine
   Proton + Nicotinamide Adenine Dinucleotide Phosphate - Reduced + Oxygen + 0.910841 prot_standard + Tyramine -> Dopamine + Water + Nicotinamide Adenine Dinucleotide Phosphate  (cytoplasm)

6. 4-(2-Aminoethyl)-1,2-benzenediol:oxygen oxidoreductase(deaminating)(flavin-containing), EC 1.4.3.21, 1.4.3.4, 1.4.9.2, 1.4.99.4
   Dopamine + Water + Oxygen + 0.230414 prot_E9Q3X6 -> 3,4-Dihydroxyphenylacetaldehyde + Hydrogen Peroxide + Ammonium  (cytoplasm)
   Genes: Maob
   Rhea 27946, 27947; KEGG R04300; MetaNetX MNXR94989

7. Aldehyde dehydrogenase  3 4 dihydroxyphenylacetaldehyde  NAD, EC 1.2.1.29, 1.2.1.3, 1.2.1.5
   3,4-Dihydroxyphenylacetaldehyde + Water + Nicotinamide Adenine Dinucleotide + 1.22085 prot_B7ZN13 -> (3,4-Dihydroxyphenyl)Acetate + 2 Proton + Nicotinamide Adenine Dinucleotide - Reduced  (cytoplasm)
   Genes: Aldh3a1
   KEGG R03300; MetaNetX MNXR94831

8. 3,4-Dihydroxyphenylacetate:amet O-methyltransferase, EC 2.1.1.6
   (3,4-Dihydroxyphenyl)Acetate + S-Adenosyl-L-Methionine + 8.27329 prot_O88587 -> S-Adenosyl-L-Homocysteine + Proton + Homovanillate  (cytoplasm)
   Genes: Comt
   MetaNetX MNXR94836

9. 3-Methoxy-4-hydroxyphenylacetaldehyde:NAD+ oxidoreductase (reversible), EC 1.2.1.5
   2 Proton + Homovanillate + Nicotinamide Adenine Dinucleotide - Reduced + 0.137517 prot_B7ZN13 -> (4-Hydroxy-3-Methoxyphenyl)Acetaldehyde + Water + Nicotinamide Adenine Dinucleotide  (cytoplasm)
   Genes: Aldh3a1
   MetaNetX MNXR94912

10. 3-Methoxy-4-hydroxyphenylacetaldehyde:NAD+ oxidoreductase, EC 1.2.1.5
   (4-Hydroxy-3-Methoxyphenyl)Acetaldehyde + Water + Nicotinamide Adenine Dinucleotide + 0.798117 prot_B7ZN13 -> 2 Proton + Homovanillate + Nicotinamide Adenine Dinucleotide - Reduced  (cytoplasm)
   Genes: Aldh3a1
   MetaNetX MNXR94912

11. 3-Methoxy-4-hydroxyphenylacetaldehyde:NAD+ oxidoreductase (reversible), EC 1.2.1.5
   2 Proton + Homovanillate + Nicotinamide Adenine Dinucleotide - Reduced + 0.177519 prot_Q3TX25 -> (4-Hydroxy-3-Methoxyphenyl)Acetaldehyde + Water + Nicotinamide Adenine Dinucleotide  (cytoplasm)
   Genes: Aldh3b1
   MetaNetX MNXR94912

12. 3-Methoxy-4-hydroxyphenylacetaldehyde:NAD+ oxidoreductase, EC 1.2.1.5
   (4-Hydroxy-3-Methoxyphenyl)Acetaldehyde + Water + Nicotinamide Adenine Dinucleotide + 1.03066 prot_Q3TX25 -> 2 Proton + Homovanillate + Nicotinamide Adenine Dinucleotide - Reduced  (cytoplasm)
   Genes: Aldh3b1
   MetaNetX MNXR94912

13. 3-Methoxy-4-hydroxyphenylacetaldehyde:NAD+ oxidoreductase (reversible), EC 1.2.1.5
   2 Proton + Homovanillate + Nicotinamide Adenine Dinucleotide - Reduced + 0.0492407 prot_A0A087WS45 -> (4-Hydroxy-3-Methoxyphenyl)Acetaldehyde + Water + Nicotinamide Adenine Dinucleotide  (cytoplasm)
   Genes: Aldh3b3
   MetaNetX MNXR94912

14. 3-Methoxy-4-hydroxyphenylacetaldehyde:NAD+ oxidoreductase, EC 1.2.1.5
   (4-Hydroxy-3-Methoxyphenyl)Acetaldehyde + Water + Nicotinamide Adenine Dinucleotide + 0.288924 prot_A0A087WS45 -> 2 Proton + Homovanillate + Nicotinamide Adenine Dinucleotide - Reduced  (cytoplasm)
   Genes: Aldh3b3
   MetaNetX MNXR94912

15. 3-Methoxy-4-hydroxyphenylacetaldehyde:NAD+ oxidoreductase (reversible), EC 1.2.1.5
   2 Proton + Homovanillate + Nicotinamide Adenine Dinucleotide - Reduced + 0.218037 prot_E9Q3E1 -> (4-Hydroxy-3-Methoxyphenyl)Acetaldehyde + Water + Nicotinamide Adenine Dinucleotide  (cytoplasm)
   Genes: Aldh3b2
   MetaNetX MNXR94912

16. 3-Methoxy-4-hydroxyphenylacetaldehyde:NAD+ oxidoreductase, EC 1.2.1.5
   (4-Hydroxy-3-Methoxyphenyl)Acetaldehyde + Water + Nicotinamide Adenine Dinucleotide + 0.218037 prot_E9Q3E1 -> 2 Proton + Homovanillate + Nicotinamide Adenine Dinucleotide - Reduced  (cytoplasm)
   Genes: Aldh3b2
   MetaNetX MNXR94912

17. 3-Methoxy-4-hydroxyphenylacetaldehyde:NAD+ oxidoreductase (reversible), EC 1.2.1.5
   2 Proton + Homovanillate + Nicotinamide Adenine Dinucleotide - Reduced + 3.24983 prot_Q3UIA4 -> (4-Hydroxy-3-Methoxyphenyl)Acetaldehyde + Water + Nicotinamide Adenine Dinucleotide  (cytoplasm)
   Genes: Aldh1a3
   MetaNetX MNXR94912

18. 3-Methoxy-4-hydroxyphenylacetaldehyde:NAD+ oxidoreductase, EC 1.2.1.5
   (4-Hydroxy-3-Methoxyphenyl)Acetaldehyde + Water + Nicotinamide Adenine Dinucleotide + 3.24983 prot_Q3UIA4 -> 2 Proton + Homovanillate + Nicotinamide Adenine Dinucleotide - Reduced  (cytoplasm)
   Genes: Aldh1a3
   MetaNetX MNXR94912

19. 34DHPLACOX LPAREN NADP RPAREN (reversible), EC 1.2.1.5
   (3,4-Dihydroxyphenyl)Acetate + 2 Proton + Nicotinamide Adenine Dinucleotide Phosphate - Reduced + 0.204497 prot_A0A087WS45 -> 3,4-Dihydroxyphenylacetaldehyde + Water + Nicotinamide Adenine Dinucleotide Phosphate  (cytoplasm)
   Genes: Aldh3b3
   KEGG R03302; MetaNetX MNXR94839

20. Aldehyde dehydrogenase  3 4 dihydroxyphenylacetaldehyde  NAD, EC 1.2.1.29, 1.2.1.3, 1.2.1.5
   3,4-Dihydroxyphenylacetaldehyde + Water + Nicotinamide Adenine Dinucleotide + 0.51557 prot_A0A087WS45 -> (3,4-Dihydroxyphenyl)Acetate + 2 Proton + Nicotinamide Adenine Dinucleotide - Reduced  (cytoplasm)
   Genes: Aldh3b3
   KEGG R03300; MetaNetX MNXR94831

21. 34DHPLACOX LPAREN NADP RPAREN (reversible), EC 1.2.1.5
   (3,4-Dihydroxyphenyl)Acetate + 2 Proton + Nicotinamide Adenine Dinucleotide Phosphate - Reduced + 0.218037 prot_E9Q3E1 -> 3,4-Dihydroxyphenylacetaldehyde + Water + Nicotinamide Adenine Dinucleotide Phosphate  (cytoplasm)
   Genes: Aldh3b2
   KEGG R03302; MetaNetX MNXR94839

22. Aldehyde dehydrogenase  3 4 dihydroxyphenylacetaldehyde  NAD, EC 1.2.1.29, 1.2.1.3, 1.2.1.5
   3,4-Dihydroxyphenylacetaldehyde + Water + Nicotinamide Adenine Dinucleotide + 0.218037 prot_E9Q3E1 -> (3,4-Dihydroxyphenyl)Acetate + 2 Proton + Nicotinamide Adenine Dinucleotide - Reduced  (cytoplasm)
   Genes: Aldh3b2
   KEGG R03300; MetaNetX MNXR94831

23. 34DHPLACOX LPAREN NADP RPAREN (reversible), EC 1.2.1.5
   (3,4-Dihydroxyphenyl)Acetate + 2 Proton + Nicotinamide Adenine Dinucleotide Phosphate - Reduced + 1.0731 prot_Q3TX25 -> 3,4-Dihydroxyphenylacetaldehyde + Water + Nicotinamide Adenine Dinucleotide Phosphate  (cytoplasm)
   Genes: Aldh3b1
   KEGG R03302; MetaNetX MNXR94839

24. Aldehyde dehydrogenase  3 4 dihydroxyphenylacetaldehyde  NAD, EC 1.2.1.29, 1.2.1.3, 1.2.1.5
   3,4-Dihydroxyphenylacetaldehyde + Water + Nicotinamide Adenine Dinucleotide + 3.24983 prot_Q3UIA4 -> (3,4-Dihydroxyphenyl)Acetate + 2 Proton + Nicotinamide Adenine Dinucleotide - Reduced  (cytoplasm)
   Genes: Aldh1a3
   KEGG R03300; MetaNetX MNXR94831

25. 34DHPLACOX LPAREN NADP RPAREN (reversible), EC 1.2.1.5
   (3,4-Dihydroxyphenyl)Acetate + 2 Proton + Nicotinamide Adenine Dinucleotide Phosphate - Reduced + 0.582281 prot_B7ZN13 -> 3,4-Dihydroxyphenylacetaldehyde + Water + Nicotinamide Adenine Dinucleotide Phosphate  (cytoplasm)
   Genes: Aldh3a1
   KEGG R03302; MetaNetX MNXR94839

26. Aldehyde dehydrogenase  3 4 dihydroxyphenylacetaldehyde  NAD, EC 1.2.1.29, 1.2.1.3, 1.2.1.5
   3,4-Dihydroxyphenylacetaldehyde + Water + Nicotinamide Adenine Dinucleotide + 1.53967 prot_Q3TX25 -> (3,4-Dihydroxyphenyl)Acetate + 2 Proton + Nicotinamide Adenine Dinucleotide - Reduced  (cytoplasm)
   Genes: Aldh3b1
   KEGG R03300; MetaNetX MNXR94831

27. 3, 4-Dihydroxyphenylethanol:NADP+ Reductase
   3,4-Dihydroxyphenylacetaldehyde + Proton + Nicotinamide Adenine Dinucleotide Phosphate - Reduced + 0.379509 prot_Q3UJW9 -> 3,4-Dihydroxyphenylethanol + Nicotinamide Adenine Dinucleotide Phosphate  (cytoplasm)
   Genes: Akr1a1

28. 34DHPLACOX LPAREN NADP RPAREN, EC 1.2.1.5
   3,4-Dihydroxyphenylacetaldehyde + Water + Nicotinamide Adenine Dinucleotide Phosphate + 0.51557 prot_A0A087WS45 -> (3,4-Dihydroxyphenyl)Acetate + 2 Proton + Nicotinamide Adenine Dinucleotide Phosphate - Reduced  (cytoplasm)
   Genes: Aldh3b3
   KEGG R03302; MetaNetX MNXR94839

29. 34DHPLACOX LPAREN NADP RPAREN, EC 1.2.1.5
   3,4-Dihydroxyphenylacetaldehyde + Water + Nicotinamide Adenine Dinucleotide Phosphate + 0.218037 prot_E9Q3E1 -> (3,4-Dihydroxyphenyl)Acetate + 2 Proton + Nicotinamide Adenine Dinucleotide Phosphate - Reduced  (cytoplasm)
   Genes: Aldh3b2
   KEGG R03302; MetaNetX MNXR94839

30. 34DHPLACOX LPAREN NADP RPAREN, EC 1.2.1.5
   3,4-Dihydroxyphenylacetaldehyde + Water + Nicotinamide Adenine Dinucleotide Phosphate + 1.53967 prot_Q3TX25 -> (3,4-Dihydroxyphenyl)Acetate + 2 Proton + Nicotinamide Adenine Dinucleotide Phosphate - Reduced  (cytoplasm)
   Genes: Aldh3b1
   KEGG R03302; MetaNetX MNXR94839

31. 34DHPLACOX LPAREN NADP RPAREN, EC 1.2.1.5
   3,4-Dihydroxyphenylacetaldehyde + Water + Nicotinamide Adenine Dinucleotide Phosphate + 1.22085 prot_B7ZN13 -> (3,4-Dihydroxyphenyl)Acetate + 2 Proton + Nicotinamide Adenine Dinucleotide Phosphate - Reduced  (cytoplasm)
   Genes: Aldh3a1
   KEGG R03302; MetaNetX MNXR94839

32. 4-(2-Aminoethyl)-1,2-benzenediol:oxygen oxidoreductase(deaminating)(flavin-containing), EC 1.4.3.21, 1.4.3.4, 1.4.9.2, 1.4.99.4
   Dopamine + Water + Oxygen + 4.34533 prot_A2A4I8 -> 3,4-Dihydroxyphenylacetaldehyde + Hydrogen Peroxide + Ammonium  (cytoplasm)
   Genes: Aoc3
   Rhea 27946, 27947; KEGG R04300; MetaNetX MNXR94989

33. 4-(2-Aminoethyl)-1,2-benzenediol:oxygen oxidoreductase(deaminating)(flavin-containing), EC 1.4.3.21, 1.4.3.4, 1.4.9.2, 1.4.99.4
   Dopamine + Water + Oxygen + 5.10588 prot_A0A0N4SUP5 -> 3,4-Dihydroxyphenylacetaldehyde + Hydrogen Peroxide + Ammonium  (cytoplasm)
   Genes: Aoc1
   Rhea 27946, 27947; KEGG R04300; MetaNetX MNXR94989

34. 4-(2-Aminoethyl)-1,2-benzenediol:oxygen oxidoreductase(deaminating)(flavin-containing), EC 1.4.3.21, 1.4.3.4, 1.4.9.2, 1.4.99.4
   Dopamine + Water + Oxygen + 1.77537 prot_A2A4I9 -> 3,4-Dihydroxyphenylacetaldehyde + Hydrogen Peroxide + Ammonium  (cytoplasm)
   Genes: Aoc2
   Rhea 27946, 27947; KEGG R04300; MetaNetX MNXR94989

35. 4-(2-Aminoethyl)-1,2-benzenediol:oxygen oxidoreductase(deaminating)(flavin-containing), EC 1.4.3.21, 1.4.3.4, 1.4.9.2, 1.4.99.4
   Dopamine + Water + Oxygen + 6.427 prot_Q3TPD9 -> 3,4-Dihydroxyphenylacetaldehyde + Hydrogen Peroxide + Ammonium  (cytoplasm)
   Genes: Maoa
   Rhea 27946, 27947; KEGG R04300; MetaNetX MNXR94989

36. Dopamine Beta-Monooxygenase
   L-Ascorbate + Dopamine + Proton + Oxygen + 0.124614 prot_Q9CXI3 -> Dehydroascorbide + Water + Norepinephrine  (cytoplasm)
   Genes: Moxd1

37. 4-[(1R)-2-Amino-1-hydroxyethyl]-1,2-benzenediol:oxygen oxidoreductase(deaminating)(flavin-containing), EC 1.4.3.4
   Water + Norepinephrine + Oxygen + 10.9728 prot_Q3TPD9 -> 3,4-Dihydroxymandelaldehyde + Hydrogen Peroxide + Ammonium  (cytoplasm)
   Genes: Maoa
   KEGG R02532; MetaNetX MNXR94988

38. 3,4-Dihydroxyphenylethyleneglycol NAD+ oxidoreductase, EC 1.1.1.1
   3,4-Dihydroxymandelaldehyde + Proton + Nicotinamide Adenine Dinucleotide - Reduced + 5.71524 prot_A0A1D5RMB0 -> 3,4-Dihydroxyphenylethyleneglycol + Nicotinamide Adenine Dinucleotide  (cytoplasm)
   Genes: Adh6b
   Rhea 31147, 31148; KEGG R04880; MetaNetX MNXR94833

39. 3,4-Dihydroxyphenylethyleneglycol NAD+ oxidoreductase (reversible), EC 1.1.1.1
   3,4-Dihydroxyphenylethyleneglycol + Nicotinamide Adenine Dinucleotide + 2.01884 prot_A0A1D5RMB0 -> 3,4-Dihydroxymandelaldehyde + Proton + Nicotinamide Adenine Dinucleotide - Reduced  (cytoplasm)
   Genes: Adh6b
   Rhea 31147, 31148; KEGG R04880; MetaNetX MNXR94833

40. 3,4-Dihydroxyphenylethyleneglycol NAD+ oxidoreductase, EC 1.1.1.1
   3,4-Dihydroxymandelaldehyde + Proton + Nicotinamide Adenine Dinucleotide - Reduced + 0.909353 prot_Q496S1 -> 3,4-Dihydroxyphenylethyleneglycol + Nicotinamide Adenine Dinucleotide  (cytoplasm)
   Genes: Adh4
   Rhea 31147, 31148; KEGG R04880; MetaNetX MNXR94833

41. 3,4-Dihydroxyphenylethyleneglycol NAD+ oxidoreductase (reversible), EC 1.1.1.1
   3,4-Dihydroxyphenylethyleneglycol + Nicotinamide Adenine Dinucleotide + 0.216731 prot_Q496S1 -> 3,4-Dihydroxymandelaldehyde + Proton + Nicotinamide Adenine Dinucleotide - Reduced  (cytoplasm)
   Genes: Adh4
   Rhea 31147, 31148; KEGG R04880; MetaNetX MNXR94833

42. 3,4-Dihydroxyphenylethyleneglycol NAD+ oxidoreductase, EC 1.1.1.1
   3,4-Dihydroxymandelaldehyde + Proton + Nicotinamide Adenine Dinucleotide - Reduced + 42.1966 prot_E0CXV3 -> 3,4-Dihydroxyphenylethyleneglycol + Nicotinamide Adenine Dinucleotide  (cytoplasm)
   Genes: Adh1
   Rhea 31147, 31148; KEGG R04880; MetaNetX MNXR94833

43. 3,4-Dihydroxyphenylethyleneglycol NAD+ oxidoreductase (reversible), EC 1.1.1.1
   3,4-Dihydroxyphenylethyleneglycol + Nicotinamide Adenine Dinucleotide + 0.149607 prot_E0CXV3 -> 3,4-Dihydroxymandelaldehyde + Proton + Nicotinamide Adenine Dinucleotide - Reduced  (cytoplasm)
   Genes: Adh1
   Rhea 31147, 31148; KEGG R04880; MetaNetX MNXR94833

44. 3,4-Dihydroxyphenylethyleneglycol NAD+ oxidoreductase, EC 1.1.1.1
   3,4-Dihydroxymandelaldehyde + Proton + Nicotinamide Adenine Dinucleotide - Reduced + 0.0515736 prot_Q3UMM7 -> 3,4-Dihydroxyphenylethyleneglycol + Nicotinamide Adenine Dinucleotide  (cytoplasm)
   Genes: Adh7
   Rhea 31147, 31148; KEGG R04880; MetaNetX MNXR94833

45. 3,4-Dihydroxyphenylethyleneglycol NAD+ oxidoreductase (reversible), EC 1.1.1.1
   3,4-Dihydroxyphenylethyleneglycol + Nicotinamide Adenine Dinucleotide + 0.0515736 prot_Q3UMM7 -> 3,4-Dihydroxymandelaldehyde + Proton + Nicotinamide Adenine Dinucleotide - Reduced  (cytoplasm)
   Genes: Adh7
   Rhea 31147, 31148; KEGG R04880; MetaNetX MNXR94833

46. 3,4-Dihydroxyphenylethyleneglycol NAD+ oxidoreductase, EC 1.1.1.1
   3,4-Dihydroxymandelaldehyde + Proton + Nicotinamide Adenine Dinucleotide - Reduced + 32.7563 prot_A0A0G2JDX2 -> 3,4-Dihydroxyphenylethyleneglycol + Nicotinamide Adenine Dinucleotide  (cytoplasm)
   Genes: Adh5
   Rhea 31147, 31148; KEGG R04880; MetaNetX MNXR94833

47. 3,4-Dihydroxyphenylethyleneglycol NAD+ oxidoreductase (reversible), EC 1.1.1.1
   3,4-Dihydroxyphenylethyleneglycol + Nicotinamide Adenine Dinucleotide + 5.4916 prot_A0A0G2JDX2 -> 3,4-Dihydroxymandelaldehyde + Proton + Nicotinamide Adenine Dinucleotide - Reduced  (cytoplasm)
   Genes: Adh5
   Rhea 31147, 31148; KEGG R04880; MetaNetX MNXR94833

48. 3,4-Dihydroxyphenylethyleneglycol NAD+ oxidoreductase, EC 1.1.1.1
   3,4-Dihydroxymandelaldehyde + Proton + Nicotinamide Adenine Dinucleotide - Reduced + 29.922 prot_A0A087WS19 -> 3,4-Dihydroxyphenylethyleneglycol + Nicotinamide Adenine Dinucleotide  (cytoplasm)
   Genes: Adhfe1
   Rhea 31147, 31148; KEGG R04880; MetaNetX MNXR94833

49. 3,4-Dihydroxyphenylethyleneglycol NAD+ oxidoreductase (reversible), EC 1.1.1.1
   3,4-Dihydroxyphenylethyleneglycol + Nicotinamide Adenine Dinucleotide + 29.922 prot_A0A087WS19 -> 3,4-Dihydroxymandelaldehyde + Proton + Nicotinamide Adenine Dinucleotide - Reduced  (cytoplasm)
   Genes: Adhfe1
   Rhea 31147, 31148; KEGG R04880; MetaNetX MNXR94833

50. 3,4-Dihydroxymandelaldehyde:NAD+ oxidoreductase, EC 1.2.1.5
   3,4-Dihydroxymandelaldehyde + Water + Nicotinamide Adenine Dinucleotide + 2.49949 prot_Q3TX25 -> 3,4-Dihydroxymandelate + 2 Proton + Nicotinamide Adenine Dinucleotide - Reduced  (cytoplasm)
   Genes: Aldh3b1
   MetaNetX MNXR94840

51. 3,4-Dihydroxymandelaldehyde:NADP+ oxidoreductase (reversible), EC 1.2.1.5
   3,4-Dihydroxymandelate + 2 Proton + Nicotinamide Adenine Dinucleotide Phosphate - Reduced + 1.0731 prot_Q3TX25 -> 3,4-Dihydroxymandelaldehyde + Water + Nicotinamide Adenine Dinucleotide Phosphate  (cytoplasm)
   Genes: Aldh3b1
   MetaNetX MNXR94841

52. 3,4-Dihydroxymandelaldehyde:NAD+ oxidoreductase, EC 1.2.1.5
   3,4-Dihydroxymandelaldehyde + Water + Nicotinamide Adenine Dinucleotide + 1.4112 prot_B7ZN13 -> 3,4-Dihydroxymandelate + 2 Proton + Nicotinamide Adenine Dinucleotide - Reduced  (cytoplasm)
   Genes: Aldh3a1
   MetaNetX MNXR94840

53. 3,4-Dihydroxymandelaldehyde:NADP+ oxidoreductase (reversible), EC 1.2.1.5
   3,4-Dihydroxymandelate + 2 Proton + Nicotinamide Adenine Dinucleotide Phosphate - Reduced + 0.204497 prot_A0A087WS45 -> 3,4-Dihydroxymandelaldehyde + Water + Nicotinamide Adenine Dinucleotide Phosphate  (cytoplasm)
   Genes: Aldh3b3
   MetaNetX MNXR94841

54. 3,4-Dihydroxymandelaldehyde:NAD+ oxidoreductase, EC 1.2.1.5
   3,4-Dihydroxymandelaldehyde + Water + Nicotinamide Adenine Dinucleotide + 3.24983 prot_Q3UIA4 -> 3,4-Dihydroxymandelate + 2 Proton + Nicotinamide Adenine Dinucleotide - Reduced  (cytoplasm)
   Genes: Aldh1a3
   MetaNetX MNXR94840

55. 3,4-Dihydroxymandelaldehyde:NADP+ oxidoreductase (reversible), EC 1.2.1.5
   3,4-Dihydroxymandelate + 2 Proton + Nicotinamide Adenine Dinucleotide Phosphate - Reduced + 0.218037 prot_E9Q3E1 -> 3,4-Dihydroxymandelaldehyde + Water + Nicotinamide Adenine Dinucleotide Phosphate  (cytoplasm)
   Genes: Aldh3b2
   MetaNetX MNXR94841

56. 3,4-Dihydroxymandelaldehyde:NADP+ oxidoreductase, EC 1.2.1.5
   3,4-Dihydroxymandelaldehyde + Water + Nicotinamide Adenine Dinucleotide Phosphate + 2.50354 prot_Q3TX25 -> 3,4-Dihydroxymandelate + 2 Proton + Nicotinamide Adenine Dinucleotide Phosphate - Reduced  (cytoplasm)
   Genes: Aldh3b1
   MetaNetX MNXR94841

57. 3,4-Dihydroxymandelaldehyde:NADP+ oxidoreductase, EC 1.2.1.5
   3,4-Dihydroxymandelaldehyde + Water + Nicotinamide Adenine Dinucleotide Phosphate + 0.573932 prot_A0A087WS45 -> 3,4-Dihydroxymandelate + 2 Proton + Nicotinamide Adenine Dinucleotide Phosphate - Reduced  (cytoplasm)
   Genes: Aldh3b3
   MetaNetX MNXR94841

58. 3,4-Dihydroxymandelaldehyde:NADP+ oxidoreductase, EC 1.2.1.5
   3,4-Dihydroxymandelaldehyde + Water + Nicotinamide Adenine Dinucleotide Phosphate + 0.218037 prot_E9Q3E1 -> 3,4-Dihydroxymandelate + 2 Proton + Nicotinamide Adenine Dinucleotide Phosphate - Reduced  (cytoplasm)
   Genes: Aldh3b2
   MetaNetX MNXR94841

59. 4-[(1R)-2-Amino-1-hydroxyethyl]-1,2-benzenediol:oxygen oxidoreductase(deaminating)(flavin-containing), EC 1.4.3.4
   Water + Norepinephrine + Oxygen + 22.1009 prot_E9Q3X6 -> 3,4-Dihydroxymandelaldehyde + Hydrogen Peroxide + Ammonium  (cytoplasm)
   Genes: Maob
   KEGG R02532; MetaNetX MNXR94988

60. Noradrenaline N-methyltransferase, EC 2.1.1.28
   S-Adenosyl-L-Methionine + Norepinephrine + 191.121 prot_P40935 -> Adrenaline + S-Adenosyl-L-Homocysteine + Proton  (cytoplasm)
   Genes: Pnmt
   MetaNetX MNXR102001

61. 4-[(1R)-1-Hydroxy-2-(methylamino)ethyl]-1,2-benzenediol:oxygen oxidoreductase(deaminating)(flavin-containing), EC 1.4.3.4
   Adrenaline + Water + Oxygen + 11.4756 prot_Q3TPD9 -> 3,4-Dihydroxymandelaldehyde + Hydrogen Peroxide + Methylammonium  (cytoplasm)
   Genes: Maoa
   MetaNetX MNXR137945

62. Methylamine:oxygen oxidoreductase (deaminating) (copper-containing), EC 1.4.3.21, 1.4.3.6
   Water + Methylammonium + Oxygen + 9.59997 prot_A2A4I8 -> Formaldehyde + Hydrogen Peroxide + Ammonium  (cytoplasm)
   Genes: Aoc3
   KEGG R06154; MetaNetX MNXR110040

63. Formaldehyde dehydrogenase, EC 1.1.1.284, 1.2.1.1
   Formaldehyde + Reduced Glutathione + Nicotinamide Adenine Dinucleotide + 0.328743 prot_A0A0G2JDX2 -> S-Formylglutathionate + Proton + Nicotinamide Adenine Dinucleotide - Reduced  (cytoplasm)
   Genes: Adh5
   MetaNetX MNXR99236

64. Formaldehyde dehydrogenase (reversible), EC 1.1.1.284, 1.2.1.1
   S-Formylglutathionate + Proton + Nicotinamide Adenine Dinucleotide - Reduced + 0.200079 prot_A0A0G2JDX2 -> Formaldehyde + Reduced Glutathione + Nicotinamide Adenine Dinucleotide  (cytoplasm)
   Genes: Adh5
   MetaNetX MNXR99236

65. RE2130
   Dopamine + Formaldehyde + 0.910841 prot_standard -> 6,7-Dihydroxy-1,2,3,4-Tetrahydroisoquinoline + Water  (cytoplasm)
   MetaNetX MNXR103617

66. RE2130 (reversible)
   6,7-Dihydroxy-1,2,3,4-Tetrahydroisoquinoline + Water + 0.910841 prot_standard -> Dopamine + Formaldehyde  (cytoplasm)
   MetaNetX MNXR103617

67. Dopamine Beta-Monooxygenase
   L-Ascorbate + Dopamine + Proton + Oxygen + 0.177561 prot_Q64237 -> Dehydroascorbide + Water + Norepinephrine  (cytoplasm)
   Genes: Dbh

68. Norepinephrine Sulfotransferase
   Norepinephrine + 3'-Phosphoadenylyl Sulfate + 27.6475 prot_D3Z2P8 -> Proton + Sulfate Derivative Of Norepinephrine + Adenosine 3,5-Bismonophosphate  (cytoplasm)
   Genes: Sult1a1
   MetaNetX MNXR102016

69. S-Adenosyl-L-methionine:catechol O-methyltransferase, EC 2.1.1.6
   S-Adenosyl-L-Methionine + Norepinephrine + 45.5031 prot_O88587 -> S-Adenosyl-L-Homocysteine + Proton + L-Normetanephrine  (cytoplasm)
   Genes: Comt
   KEGG R02534; MetaNetX MNXR104267

70. Monoamine oxidase (L-Normetanephrine), EC 1.4.3.4
   Water + L-Normetanephrine + Oxygen + 10.9728 prot_Q3TPD9 -> 3-Methoxy-4-Hydroxyphenylglycolaldehyde + Hydrogen Peroxide + Ammonium  (cytoplasm)
   Genes: Maoa
   MetaNetX MNXR101405

71. 3-Methoxy-4-hydroxyphenylglycolaldehyde:NAD+ oxidoreductase, EC 1.2.1.5
   3-Methoxy-4-Hydroxyphenylglycolaldehyde + Water + Nicotinamide Adenine Dinucleotide + 0.630674 prot_A0A087WS45 -> 3-Methoxy-4-Hydroxymandelate + 2 Proton + Nicotinamide Adenine Dinucleotide - Reduced  (cytoplasm)
   Genes: Aldh3b3
   MetaNetX MNXR94928

72. 3-Methoxy-4-hydroxyphenylglycolaldehyde:NADP+ oxidoreductase (reversible), EC 1.2.1.5
   3-Methoxy-4-Hydroxymandelate + 2 Proton + Nicotinamide Adenine Dinucleotide Phosphate - Reduced + 0.204497 prot_A0A087WS45 -> 3-Methoxy-4-Hydroxyphenylglycolaldehyde + Water + Nicotinamide Adenine Dinucleotide Phosphate  (cytoplasm)
   Genes: Aldh3b3
   MetaNetX MNXR94929

73. 3-Methoxy-4-hydroxyphenylglycolaldehyde:NAD+ oxidoreductase, EC 1.2.1.5
   3-Methoxy-4-Hydroxyphenylglycolaldehyde + Water + Nicotinamide Adenine Dinucleotide + 0.218037 prot_E9Q3E1 -> 3-Methoxy-4-Hydroxymandelate + 2 Proton + Nicotinamide Adenine Dinucleotide - Reduced  (cytoplasm)
   Genes: Aldh3b2
   MetaNetX MNXR94928

74. 3-Methoxy-4-hydroxyphenylglycolaldehyde:NADP+ oxidoreductase (reversible), EC 1.2.1.5
   3-Methoxy-4-Hydroxymandelate + 2 Proton + Nicotinamide Adenine Dinucleotide Phosphate - Reduced + 0.218037 prot_E9Q3E1 -> 3-Methoxy-4-Hydroxyphenylglycolaldehyde + Water + Nicotinamide Adenine Dinucleotide Phosphate  (cytoplasm)
   Genes: Aldh3b2
   MetaNetX MNXR94929

75. 3-Methoxy-4-hydroxyphenylglycolaldehyde:NAD+ oxidoreductase, EC 1.2.1.5
   3-Methoxy-4-Hydroxyphenylglycolaldehyde + Water + Nicotinamide Adenine Dinucleotide + 3.24983 prot_Q3UIA4 -> 3-Methoxy-4-Hydroxymandelate + 2 Proton + Nicotinamide Adenine Dinucleotide - Reduced  (cytoplasm)
   Genes: Aldh1a3
   MetaNetX MNXR94928

76. 3-Methoxy-4-hydroxyphenylglycolaldehyde:NADP+ oxidoreductase (reversible), EC 1.2.1.5
   3-Methoxy-4-Hydroxymandelate + 2 Proton + Nicotinamide Adenine Dinucleotide Phosphate - Reduced + 3.24983 prot_Q3UIA4 -> 3-Methoxy-4-Hydroxyphenylglycolaldehyde + Water + Nicotinamide Adenine Dinucleotide Phosphate  (cytoplasm)
   Genes: Aldh1a3
   MetaNetX MNXR94929

77. 3-Methoxy-4-hydroxyphenylglycolaldehyde:NAD+ oxidoreductase, EC 1.2.1.5
   3-Methoxy-4-Hydroxyphenylglycolaldehyde + Water + Nicotinamide Adenine Dinucleotide + 2.36553 prot_Q3TX25 -> 3-Methoxy-4-Hydroxymandelate + 2 Proton + Nicotinamide Adenine Dinucleotide - Reduced  (cytoplasm)
   Genes: Aldh3b1
   MetaNetX MNXR94928

78. 3-Methoxy-4-hydroxyphenylglycolaldehyde:NADP+ oxidoreductase (reversible), EC 1.2.1.5
   3-Methoxy-4-Hydroxymandelate + 2 Proton + Nicotinamide Adenine Dinucleotide Phosphate - Reduced + 1.0731 prot_Q3TX25 -> 3-Methoxy-4-Hydroxyphenylglycolaldehyde + Water + Nicotinamide Adenine Dinucleotide Phosphate  (cytoplasm)
   Genes: Aldh3b1
   MetaNetX MNXR94929

79. 3-Methoxy-4-hydroxyphenylglycolaldehyde:NAD+ oxidoreductase, EC 1.2.1.5
   3-Methoxy-4-Hydroxyphenylglycolaldehyde + Water + Nicotinamide Adenine Dinucleotide + 1.35126 prot_B7ZN13 -> 3-Methoxy-4-Hydroxymandelate + 2 Proton + Nicotinamide Adenine Dinucleotide - Reduced  (cytoplasm)
   Genes: Aldh3a1
   MetaNetX MNXR94928

80. 3-Methoxy-4-hydroxyphenylglycolaldehyde:NADP+ oxidoreductase (reversible), EC 1.2.1.5
   3-Methoxy-4-Hydroxymandelate + 2 Proton + Nicotinamide Adenine Dinucleotide Phosphate - Reduced + 0.582281 prot_B7ZN13 -> 3-Methoxy-4-Hydroxyphenylglycolaldehyde + Water + Nicotinamide Adenine Dinucleotide Phosphate  (cytoplasm)
   Genes: Aldh3a1
   MetaNetX MNXR94929

81. 3-Methoxy-4-hydroxyphenylglycolaldehyde:NADP+ oxidoreductase, EC 1.2.1.5
   3-Methoxy-4-Hydroxyphenylglycolaldehyde + Water + Nicotinamide Adenine Dinucleotide Phosphate + 0.573932 prot_A0A087WS45 -> 3-Methoxy-4-Hydroxymandelate + 2 Proton + Nicotinamide Adenine Dinucleotide Phosphate - Reduced  (cytoplasm)
   Genes: Aldh3b3
   MetaNetX MNXR94929

82. 3-Methoxy-4-hydroxyphenylglycolaldehyde:NADP+ oxidoreductase, EC 1.2.1.5
   3-Methoxy-4-Hydroxyphenylglycolaldehyde + Water + Nicotinamide Adenine Dinucleotide Phosphate + 0.218037 prot_E9Q3E1 -> 3-Methoxy-4-Hydroxymandelate + 2 Proton + Nicotinamide Adenine Dinucleotide Phosphate - Reduced  (cytoplasm)
   Genes: Aldh3b2
   MetaNetX MNXR94929

83. 3-Methoxy-4-hydroxyphenylglycolaldehyde:NADP+ oxidoreductase, EC 1.2.1.5
   3-Methoxy-4-Hydroxyphenylglycolaldehyde + Water + Nicotinamide Adenine Dinucleotide Phosphate + 3.24983 prot_Q3UIA4 -> 3-Methoxy-4-Hydroxymandelate + 2 Proton + Nicotinamide Adenine Dinucleotide Phosphate - Reduced  (cytoplasm)
   Genes: Aldh1a3
   MetaNetX MNXR94929

Subsystem: Tyrosine metabolism